Cardiolipin Biosynthesis CL(14:0/17:0/i-17:0/18:2(9Z,11Z)) (SMP0200439)

Organism: Homo sapiens
Category: Metabolite Pathway / Metabolic

Description
Cardiolipin (CL) is an important component of the inner mitochondrial membrane where it constitutes about 20% of the total lipid composition. It is essential for the optimal function of numerous enzymes that are involved in mitochondrial energy metabolism (Wikipedia). Cardiolipin biosynthesis occurs mainly in the mitochondria, but there also exists an alternative synthesis route for CDP-diacylglycerol that takes place in the endoplasmic reticulum. This second route may supplement this pathway. All membrane-localized enzymes are coloured dark green in the image. First, dihydroxyacetone phosphate (or glycerone phosphate) from glycolysis is used by the cytosolic enzyme glycerol-3-phosphate dehydrogenase [NAD(+)] to synthesize sn-glycerol 3-phosphate. Second, the mitochondrial outer membrane enzyme glycerol-3-phosphate acyltransferase esterifies an acyl-group to the sn-1 position of sn-glycerol 3-phosphate to form 1-acyl-sn-glycerol 3-phosphate (lysophosphatidic acid or LPA). Third, the enzyme 1-acyl-sn-glycerol-3-phosphate acyltransferase converts LPA into phosphatidic acid (PA or 1,2-diacyl-sn-glycerol 3-phosphate) by esterifying an acyl-group to the sn-2 position of the glycerol backbone. PA is then transferred to the inner mitochondrial membrane to continue cardiolipin synthesis. Fourth, magnesium-dependent phosphatidate cytidylyltransferase catalyzes the conversion of PA into CDP-diacylglycerol. Fifth, CDP-diacylglycerol--glycerol-3-phosphate 3-phosphatidyltransferase synthesizes phosphatidylglycerophosphate (PGP). Sixth, phosphatidylglycerophosphatase and protein-tyrosine phosphatase dephosphorylates PGP to form phosphatidylglycerol (PG). Last, cardiolipin synthase catalyzes the synthesis of cardiolipin by transferring a phosphatidyl group from a second CDP-diacylglycerol to PG. It requires a divalent metal cation cofactor.

Proteins
Glycerol-3-phosphate dehydrogenase [NAD(+)], cytoplasmic (GPD1, P21695); 1-Acyl-sn-glycerol-3-phosphate acyltransferase epsilon (AGPAT5, Q9NUQ2); Phosphatidate cytidylyltransferase 2 (CDS2, O95674); CDP-diacylglycerol--glycerol-3-phosphate 3-phosphatidyltransferase, mitochondrial (PGS1, Q32NB8); Phosphatidylglycerophosphatase and protein-tyrosine phosphatase 1 (PTPMT1, Q8WUK0); Cardiolipin synthase (CRLS1, Q9UJA2); Glycerol-3-phosphate acyltransferase

Genes in the diagram
GPAM

Metabolites
CDP-DG(i-17:0/18:2(9Z,11Z)); Coenzyme A; Cytidine monophosphate; Cytidine triphosphate; Dihydroxyacetone phosphate; Glycerol 3-phosphate; Heptadecanoyl-CoA; Hydrogen Ion; LysoPA(14:0/0:0); NAD; NADH; PG(16:0/16:0); PGP(14:0/17:0); Phosphate; Pyrophosphate; Tetradecanoyl-CoA ; Water

Reactions among these elements
1. Dihydroxyacetone phosphate + NADH => Glycerol 3-phosphate + NAD; catalysed by Glycerol-3-phosphate dehydrogenase [NAD(+)], cytoplasmic (GPD1)
2. Tetradecanoyl-CoA  + Glycerol 3-phosphate => Coenzyme A + LysoPA(14:0/0:0); catalysed by Glycerol-3-phosphate acyltransferase (GPAM), glycerol-3-phosphate acyltransferase

References
PMID 16678169, PMID 21173190, PMID 22409430, PMID 16460752, PMID 24549054, PMID 7772607, PMID 14702039, PMID 17974005